Reactions with no subsystem in Limosilactobacillus vaginalis
Subsystem of Limosilactobacillus_vaginalis_MAG_02_testmultiplegenomes (TheMEMOLab/SalmonMicrobialGenomeAtlas_SMGA), a genome-scale metabolic model of Limosilactobacillus vaginalis. It holds 12 reactions and 6 genes.

1. ATP synthase (four protons for one ATP)
   ADP [cytosol] + 4 proton [extracellular space] + hydrogenphosphate [cytosol] → ATP [cytosol] + Water [cytosol] + 3 proton [cytosol]
   Genes: AnaerobicGapfill

2. ATP synthase (four protons for one ATP), EC 3.6.3.14
   ADP [cytosol] + 4 proton [extracellular space] + hydrogenphosphate [cytosol] ⇌ ATP [cytosol] + Water [cytosol] + 3 proton [cytosol]
   Genes: Limosilactobacillus_vaginalis_MAG_02__testmultiplegenomes.RAST.CDS.103 and Limosilactobacillus_vaginalis_MAG_02__testmultiplegenomes.RAST.CDS.102

3. cytochrome-c reductase (ubiquinol: 2 protons)
   2 Cytochrome-C-ox + Ubiquinol-8 ⇌ 2 Cytochrome-C-red" + 2 proton + Ubiquinone-8  (cytosol)

4. cytochrome oxidase bd (ubiquinol-8: 2 protons)
   2 proton [cytosol] + 0.5 O2 [cytosol] + Ubiquinol-8 [cytosol] → Water [cytosol] + 2 proton [extracellular space] + Ubiquinone-8 [cytosol]
   Genes: Limosilactobacillus_vaginalis_MAG_02__testmultiplegenomes.RAST.CDS.1201 and Limosilactobacillus_vaginalis_MAG_02__testmultiplegenomes.RAST.CDS.1200

5. cytochrome oxidase bd (menaquinol-8: 2 protons)
   2 proton [cytosol] + Menaquinol 8 [cytosol] + 0.5 O2 [cytosol] → Water [cytosol] + 2 proton [extracellular space] + Menaquinone 8 [cytosol]
   Genes: Limosilactobacillus_vaginalis_MAG_02__testmultiplegenomes.RAST.CDS.1201 or Limosilactobacillus_vaginalis_MAG_02__testmultiplegenomes.RAST.CDS.1200

6. bio1
   0.00280616 10-Formyltetrahydrofolate + 0.00280616 2-Demethylmenaquinone 8 + 0.00280616 5-Methyltetrahydrofolate + 0.00280616 acyl carrier protein + 0.0250106 Peptidoglycan polymer (n subunits) + 0.00280616 Adenosylcobalamin + 0.427934 L-alanine + 0.00280616 S-Adenosyl-L-methionine + 0.246697 L-arginine + 0.200831 L-asparagine + 0.200831 L-aspartate + 40.1102 ATP + 0.00280616 Biotin + 0.00280616 calcium(2+) + 0.00280616 Chloride + 0.0311453 cardiolipin (tetraoctadecanoyl, n-C18:0) + 0.00280616 Coenzyme A + 0.00280616 Co2+ + 0.0250106 core oligosaccharide lipid A + 0.0841036 CTP + 0.00280616 Cu2+ + 0.0761465 L-cysteine + 0.0186496 dATP + 0.0133944 dCTP + 0.0133944 dGTP + DNA replication + 0.0186496 dTTP + 0.00280616 Flavin adenine dinucleotide oxidized + 0.00280616 Fe2+ + 0.00280616 Fe3+ + 0.00280616 FMN + 0.219088 L-glutamine + 0.219088 L-glutamate + 0.50987 Glycine + 0.00280616 Reduced glutathione + 0.135407 GTP + 35.5403 Water + 0.0792636 L-histidine + 0.241799 L-isoleucine + 0.00280616 potassium + 0.375389 L-leucine + 0.285438 L-lysine + 0.127801 L-methionine + 0.00280616 magnesium + 0.00280616 Mn2+ + 0.00280616 Menaquinone 8 + 0.00280616 Nicotinamide adenine dinucleotide + 0.00280616 Nicotinamide adenine dinucleotide phosphate + 0.0311453 phosphatidylethanolamine (dioctadecanoyl, n-C18:0) + 0.0311453 Phosphatidylglycerol (dioctadecanoyl, n-C18:0) + 0.154519 L-phenylalanine + 0.00280616 Protoheme + 0.184355 L-proline + Protein biosynthesis + 0.00280616 Putrescine + 0.00280616 Pyridoxal 5-phosphate + 0.00280616 Ubiquinone-8 + 0.00280616 Riboflavin + RNA transcription + 0.179456 L-serine + 0.00280616 Siroheme + 0.00280616 sulfate + 0.00280616 Spermidine + 0.00280616 5,6,7,8-Tetrahydrofolate + 0.00280616 Thiamine diphosphate + 0.211073 L-threonine + 0.0472019 L-tryptophan + 0.120677 L-tyrosine + 0.00280616 UDP-N-acetyl-alpha-D-glucosamine(2-) + 0.0250106 Undecaprenyl diphosphate + 0.0908319 UTP + 0.352233 L-valine + 0.00280616 Zinc → 0.0250106 Peptidoglycan polymer (n-1 subunits) + 40 ADP + 0.00280616 apoprotein + Produced biomass + 0.00280616 Cobinamide + 0.00280616 5,6-Dimethylbenzimidazole + 40 proton + 39.9972 hydrogenphosphate + 0.484606 Diphosphate  (cytosol)

7. formaldehyde glutathione ligase (spontaneous), EC 4.4.1.22
   formaldehyde + Reduced glutathione ⇌ hydroxymethylglutathione  (cytosol)

8. Fe2 NAD oxidoreductase
   2 Fe2+ + proton + Nicotinamide adenine dinucleotide ⇌ 2 Fe3+ + Nicotinamide adenine dinucleotide - reduced  (cytosol)

9. enterobactin Fe(III) binding (spontaneous)
   Enterochelin + Fe3+ → Fe-enterobactin  (extracellular space)

10. hydrogenase (ubiquinone-8: 2 protons)
   Hydrogen [cytosol] + 2 proton [cytosol] + Ubiquinone-8 [cytosol] → 2 proton [extracellular space] + Ubiquinol-8 [cytosol]
   Genes: Limosilactobacillus_vaginalis_MAG_02__testmultiplegenomes.RAST.CDS.1200

11. polyphosphate kinase
   ATP + Diphosphate → ADP + triphosphate(5-)  (cytosol)
   Genes: Limosilactobacillus_vaginalis_MAG_02__testmultiplegenomes.RAST.CDS.691

12. polyphosphate kinase
   ATP + hydrogenphosphate ⇌ ADP + Diphosphate  (cytosol)
   Genes: Limosilactobacillus_vaginalis_MAG_02__testmultiplegenomes.RAST.CDS.691

Genes: AnaerobicGapfill, Limosilactobacillus_vaginalis_MAG_02__testmultiplegenomes.RAST.CDS.103, Limosilactobacillus_vaginalis_MAG_02__testmultiplegenomes.RAST.CDS.102, Limosilactobacillus_vaginalis_MAG_02__testmultiplegenomes.RAST.CDS.1201, Limosilactobacillus_vaginalis_MAG_02__testmultiplegenomes.RAST.CDS.1200, Limosilactobacillus_vaginalis_MAG_02__testmultiplegenomes.RAST.CDS.691